# Biosynthesis of secondary metabolites - Synechocystis sp. PCC 6803 GT-I (part 1 of 3)
KEGG pathway syt01110
Organism: Synechocystis sp. PCC 6803 GT-I (Prokaryotes > Bacteria > Cyanobacteriota > Synechocystis)
Projected from a reference pathway through KEGG orthologs, so not all of it need apply to this organism.
Class: Pathway map

[Tocopherol/tocotorienol biosynthesis, homogentisate + phytyl/geranylgeranyl-PP => tocopherol/tocotorienol (module M00112, complete in this genome)]
Step 1: Phytyl diphosphate + Homogentisate <=> 2-Methyl-6-phytylquinol. Phytyl diphosphate + Homogentisate <=> 2-Methyl-6-phytylquinol + Diphosphate + CO2 (R07500, EC 2.5.1.115). Catalysed by homogentisate phytyltransferase / homogentisate geranylgeranyltransferase: ubiA (SYNGTI_1198).
Step 2: 2-Methyl-6-phytylquinol <=> 2,3-Dimethyl-5-phytylquinol. 2-Methyl-6-phytylquinol + S-Adenosyl-L-methionine <=> 2,3-Dimethyl-5-phytylquinol + S-Adenosyl-L-homocysteine (R07501, EC 2.1.1.295). Catalysed by MPBQ/MSBQ methyltransferase: sll0418 (SYNGTI_1913).
Step 3: 2,3-Dimethyl-5-phytylquinol <=> gamma-Tocopherol (R07502, EC 5.5.1.24). Catalysed by tocopherol cyclase: slr1737 (SYNGTI_1199).
Step 4: gamma-Tocopherol <=> alpha-Tocopherol. S-Adenosyl-L-methionine + gamma-Tocopherol <=> S-Adenosyl-L-homocysteine + alpha-Tocopherol (R07236, EC 2.1.1.95). Catalysed by tocopherol O-methyltransferase: slr0089 (SYNGTI_2599).
Step 5: From the product of step 1: 2-Methyl-6-phytylquinol <=> delta-Tocopherol (R07503, EC 5.5.1.24). Catalysed by tocopherol cyclase: slr1737.
Step 6: delta-Tocopherol <=> beta-Tocopherol. delta-Tocopherol + S-Adenosyl-L-methionine <=> beta-Tocopherol + S-Adenosyl-L-homocysteine (R07504, EC 2.1.1.95). Catalysed by tocopherol O-methyltransferase: slr0089.
Step 7: From the substrate of step 1: Geranylgeranyl diphosphate + Homogentisate <=> 6-Geranylgeranyl-2-methylbenzene-1,4-diol. Geranylgeranyl diphosphate + Homogentisate <=> Diphosphate + 6-Geranylgeranyl-2-methylbenzene-1,4-diol + CO2 (R10708, EC 2.5.1.116). Catalysed by homogentisate phytyltransferase / homogentisate geranylgeranyltransferase: ubiA.
Step 8: 6-Geranylgeranyl-2-methylbenzene-1,4-diol <=> 6-Geranylgeranyl-2,3-dimethylbenzene-1,4-diol. S-Adenosyl-L-methionine + 6-Geranylgeranyl-2-methylbenzene-1,4-diol <=> S-Adenosyl-L-homocysteine + 6-Geranylgeranyl-2,3-dimethylbenzene-1,4-diol (R10710, EC 2.1.1.295). Catalysed by MPBQ/MSBQ methyltransferase: sll0418.
Step 9: 6-Geranylgeranyl-2,3-dimethylbenzene-1,4-diol <=> gamma-Tocotrienol. gamma-Tocotrienol <=> 6-Geranylgeranyl-2,3-dimethylbenzene-1,4-diol (R10624, EC 5.5.1.24). Catalysed by tocopherol cyclase: slr1737.
Step 10: gamma-Tocotrienol <=> alpha-Tocotrienol. S-Adenosyl-L-methionine + gamma-Tocotrienol <=> S-Adenosyl-L-homocysteine + alpha-Tocotrienol (R10491, EC 2.1.1.95). Catalysed by tocopherol O-methyltransferase: slr0089.
Step 11: From the product of step 7: 6-Geranylgeranyl-2-methylbenzene-1,4-diol <=> delta-Tocotrienol. delta-Tocotrienol <=> 6-Geranylgeranyl-2-methylbenzene-1,4-diol (R10623, EC 5.5.1.24). Catalysed by tocopherol cyclase: slr1737.
Step 12: delta-Tocotrienol <=> beta-Tocotrienol. S-Adenosyl-L-methionine + delta-Tocotrienol <=> S-Adenosyl-L-homocysteine + beta-Tocotrienol (R10492, EC 2.1.1.95). Catalysed by tocopherol O-methyltransferase: slr0089.

[Lycopene biosynthesis, geranylgeranyl-PP => lycopene (module M00097, complete in this genome)]
Step 1: Geranylgeranyl diphosphate <=> Prephytoene diphosphate. 2 Geranylgeranyl diphosphate <=> Diphosphate + Prephytoene diphosphate (R02065, EC 2.5.1.32). Catalysed by 15-cis-phytoene synthase: pys (SYNGTI_1272).
Step 2: Prephytoene diphosphate <=> 15-cis-Phytoene. Prephytoene diphosphate <=> Diphosphate + 15-cis-Phytoene (R04218, EC 2.5.1.32). Catalysed by 15-cis-phytoene synthase: pys.
Step 3: 15-cis-Phytoene <=> 15,9'-dicis-Phytofluene. 15-cis-Phytoene + Plastoquinone <=> 15,9'-dicis-Phytofluene + Plastoquinol (R09653, EC 1.3.5.5). Catalysed by 15-cis-phytoene desaturase: pds (SYNGTI_1271).
Step 4: 15,9'-dicis-Phytofluene <=> 9,15,9'-tricis-zeta-Carotene. 15,9'-dicis-Phytofluene + Plastoquinone <=> 9,15,9'-tricis-zeta-Carotene + Plastoquinol (R09654, EC 1.3.5.5). Catalysed by 15-cis-phytoene desaturase: pds.
Step 5: 9,15,9'-tricis-zeta-Carotene <=> 9,9'-dicis-zeta-Carotene (R09655, EC 5.2.1.12). Catalysed by zeta-carotene isomerase: slr1599 (SYNGTI_0427).
Step 6: 9,9'-dicis-zeta-Carotene <=> 7,9,9'-tricis-Neurosporene. 9,9'-dicis-zeta-Carotene + Quinone <=> 7,9,9'-tricis-Neurosporene + Hydroquinone (R09656, EC 1.3.5.6). Catalysed by zeta-carotene desaturase: crtQ (SYNGTI_1826).
Step 7: 7,9,9'-tricis-Neurosporene <=> 7,9,7',9'-tetracis-Lycopene. 7,9,9'-tricis-Neurosporene + Quinone <=> 7,9,7',9'-tetracis-Lycopene + Hydroquinone (R09658, EC 1.3.5.6). Catalysed by zeta-carotene desaturase: crtQ.
Step 8: 7,9,7',9'-tetracis-Lycopene <=> Lycopene (R07512, EC 5.2.1.13). Catalysed by prolycopene isomerase: sll0033 (SYNGTI_2834).
Step 9: From the product of step 2: 15-cis-Phytoene <=> all-trans-Phytofluene. Reaction R09692. No gene is listed for this step.
Step 10: all-trans-Phytofluene <=> all-trans-zeta-Carotene. all-trans-Phytofluene + Acceptor <=> all-trans-zeta-Carotene + Reduced acceptor (R04787, EC 1.3.5.5). Catalysed by 15-cis-phytoene desaturase: pds.
Step 11: all-trans-zeta-Carotene <=> all-trans-Neurosporene. all-trans-zeta-Carotene + Reduced acceptor + Oxygen <=> all-trans-Neurosporene + 2 H2O + Acceptor (R04798, EC 1.3.5.6). Catalysed by zeta-carotene desaturase: crtQ.
Step 12: all-trans-Neurosporene <=> Lycopene. all-trans-Neurosporene + Reduced acceptor + Oxygen <=> Lycopene + Acceptor + 2 H2O (R04800, EC 1.3.5.6). Catalysed by zeta-carotene desaturase: crtQ.

[Valine/isoleucine biosynthesis, pyruvate => valine / 2-oxobutanoate => isoleucine (module M00019, complete in this genome)]
Step 1: Pyruvate <=> (S)-2-Acetolactate. (S)-2-Acetolactate + CO2 <=> 2 Pyruvate (R00226, EC 2.2.1.6). Catalysed by acetolactate synthase I/II/III large subunit: ilvG (SYNGTI_1401), ilvB (SYNGTI_1408); acetolactate synthase I/III small subunit: ilvN (SYNGTI_2311).
Step 2: (S)-2-Acetolactate <=> 3-Hydroxy-3-methyl-2-oxobutanoic acid (R05071, EC 1.1.1.86). Catalysed by ketol-acid reductoisomerase: ilvC (SYNGTI_2961).
Step 3: 3-Hydroxy-3-methyl-2-oxobutanoic acid <=> (R)-2,3-Dihydroxy-3-methylbutanoate. (R)-2,3-Dihydroxy-3-methylbutanoate + NADP+ <=> 3-Hydroxy-3-methyl-2-oxobutanoic acid + NADPH + H+ (R04440, EC 1.1.1.86). Catalysed by ketol-acid reductoisomerase: ilvC.
  Alternative to steps 2-3: (S)-2-Acetolactate => (R)-2,3-Dihydroxy-3-methylbutanoate. (R)-2,3-Dihydroxy-3-methylbutanoate + NADP+ <=> (S)-2-Acetolactate + NADPH + H+ (R04439, EC 1.1.1.86). Catalysed by ketol-acid reductoisomerase: ilvC.
Step 4: (R)-2,3-Dihydroxy-3-methylbutanoate <=> 3-Methyl-2-oxobutanoic acid. (R)-2,3-Dihydroxy-3-methylbutanoate <=> 3-Methyl-2-oxobutanoic acid + H2O (R04441, EC 4.2.1.9). Catalysed by dihydroxy-acid dehydratase: ilvD (SYNGTI_3100).
Step 5: 3-Methyl-2-oxobutanoic acid <=> L-Valine. L-Valine + 2-Oxoglutarate <=> 3-Methyl-2-oxobutanoic acid + L-Glutamate (R01214, EC 2.6.1.42). Catalysed by branched-chain amino acid aminotransferase: ilvE (SYNGTI_2828).
Step 6: New starting compound: 2-Oxobutanoate <=> (S)-2-Aceto-2-hydroxybutanoate. Pyruvate + 2-Oxobutanoate <=> (S)-2-Aceto-2-hydroxybutanoate + CO2 (R08648, EC 2.2.1.6). Catalysed by acetolactate synthase I/II/III large subunit: ilvG, ilvB; acetolactate synthase I/III small subunit: ilvN.
Step 7: (S)-2-Aceto-2-hydroxybutanoate <=> (R)-3-Hydroxy-3-methyl-2-oxopentanoate (R05069, EC 1.1.1.86). Catalysed by ketol-acid reductoisomerase: ilvC.
Step 8: (R)-3-Hydroxy-3-methyl-2-oxopentanoate <=> (R)-2,3-Dihydroxy-3-methylpentanoate. (R)-2,3-Dihydroxy-3-methylpentanoate + NADP+ <=> (R)-3-Hydroxy-3-methyl-2-oxopentanoate + NADPH + H+ (R05068, EC 1.1.1.86). Catalysed by ketol-acid reductoisomerase: ilvC.
Step 9: (R)-2,3-Dihydroxy-3-methylpentanoate <=> (S)-3-Methyl-2-oxopentanoic acid. (R)-2,3-Dihydroxy-3-methylpentanoate <=> (S)-3-Methyl-2-oxopentanoic acid + H2O (R05070, EC 4.2.1.9). Catalysed by dihydroxy-acid dehydratase: ilvD.
Step 10: (S)-3-Methyl-2-oxopentanoic acid <=> L-Isoleucine. L-Isoleucine + 2-Oxoglutarate <=> (S)-3-Methyl-2-oxopentanoic acid + L-Glutamate (R02199, EC 2.6.1.42). Catalysed by branched-chain amino acid aminotransferase: ilvE.

[Heme biosynthesis, plants and bacteria, glutamate => heme (module M00121, complete in this genome)]
Step 1: L-Glutamate <=> L-Glutamyl-tRNA(Glu). tRNA(Glu) + L-Glutamate + ATP <=> L-Glutamyl-tRNA(Glu) + Diphosphate + AMP (R05578, EC 6.1.1.17). Catalysed by glutamyl-tRNA synthetase: gltX (SYNGTI_2465).
Step 2: L-Glutamyl-tRNA(Glu) <=> (S)-4-Amino-5-oxopentanoate. L-Glutamyl-tRNA(Glu) + NADPH + H+ <=> (S)-4-Amino-5-oxopentanoate + tRNA(Glu) + NADP+ (R04109, EC 1.2.1.70). Catalysed by glutamyl-tRNA reductase: hemA (SYNGTI_1162).
Step 3: (S)-4-Amino-5-oxopentanoate <=> 5-Aminolevulinate. 5-Aminolevulinate <=> (S)-4-Amino-5-oxopentanoate (R02272, EC 5.4.3.8). Catalysed by glutamate-1-semialdehyde 2,1-aminomutase: hemL (SYNGTI_2219).
Step 4: 5-Aminolevulinate <=> Porphobilinogen. 2 5-Aminolevulinate <=> Porphobilinogen + 2 H2O (R00036, EC 4.2.1.24). Catalysed by porphobilinogen synthase: hemB (SYNGTI_1491).
Step 5: Porphobilinogen <=> Hydroxymethylbilane. 4 Porphobilinogen + H2O <=> Hydroxymethylbilane + 4 Ammonia (R00084, EC 2.5.1.61). Catalysed by hydroxymethylbilane synthase: hemC (SYNGTI_1129).
Step 6: Hydroxymethylbilane <=> Uroporphyrinogen III. Hydroxymethylbilane <=> Uroporphyrinogen III + H2O (R03165, EC 4.2.1.75). Catalysed by uroporphyrinogen III methyltransferase / synthase: hemD (SYNGTI_2099).
Step 7: Uroporphyrinogen III <=> Coproporphyrinogen III. Uroporphyrinogen III <=> Coproporphyrinogen III + 4 CO2 (R03197, EC 4.1.1.37). Catalysed by uroporphyrinogen decarboxylase: hemE (SYNGTI_2860).
Step 8: Coproporphyrinogen III <=> Protoporphyrinogen IX. Coproporphyrinogen III + Oxygen <=> Protoporphyrinogen IX + 2 CO2 + 2 H2O (R03220, EC 1.3.3.3). Catalysed by coproporphyrinogen III oxidase: hemF (SYNGTI_0287). Alternatively: Coproporphyrinogen III + 2 S-Adenosyl-L-methionine <=> Protoporphyrinogen IX + 2 CO2 + 2 L-Methionine + 2 5'-Deoxyadenosine (R06895, EC 1.3.98.3). Catalysed by oxygen-independent coproporphyrinogen III oxidase: hemN (SYNGTI_1643).
Step 9: Protoporphyrinogen IX => Protoporphyrin. Protoporphyrinogen IX + 3 Acceptor <=> Protoporphyrin + 3 Reduced acceptor (R12605, EC 1.3.99.-). Catalysed by protoporphyrinogen IX oxidase: slr1790 (SYNGTI_0232).
Step 10: Protoporphyrin <=> Heme. Protoporphyrin + Fe2+ <=> Heme + 2 H+ (R00310, EC 4.98.1.1). Catalysed by protoporphyrin/coproporphyrin ferrochelatase: hemH (SYNGTI_2560).

[C5 isoprenoid biosynthesis, non-mevalonate pathway (module M00096, complete in this genome)]
Step 1: D-Glyceraldehyde 3-phosphate + Pyruvate <=> 1-Deoxy-D-xylulose 5-phosphate. Pyruvate + D-Glyceraldehyde 3-phosphate <=> 1-Deoxy-D-xylulose 5-phosphate + CO2 (R05636, EC 2.2.1.7). Catalysed by 1-deoxy-D-xylulose-5-phosphate synthase: dxs (SYNGTI_0514).
Step 2: 1-Deoxy-D-xylulose 5-phosphate <=> 2-C-Methyl-D-erythritol 4-phosphate. 2-C-Methyl-D-erythritol 4-phosphate + NADP+ <=> 1-Deoxy-D-xylulose 5-phosphate + NADPH + H+ (R05688, EC 1.1.1.267). Catalysed by 1-deoxy-D-xylulose-5-phosphate reductoisomerase: sll0019 (SYNGTI_2217).
Step 3: 2-C-Methyl-D-erythritol 4-phosphate <=> 4-(Cytidine 5'-diphospho)-2-C-methyl-D-erythritol. 2-C-Methyl-D-erythritol 4-phosphate + CTP <=> 4-(Cytidine 5'-diphospho)-2-C-methyl-D-erythritol + Diphosphate (R05633, EC 2.7.7.60). Catalysed by 2-C-methyl-D-erythritol 4-phosphate cytidylyltransferase: slr0951 (SYNGTI_1843).
Step 4: 4-(Cytidine 5'-diphospho)-2-C-methyl-D-erythritol <=> 2-Phospho-4-(cytidine 5'-diphospho)-2-C-methyl-D-erythritol. 4-(Cytidine 5'-diphospho)-2-C-methyl-D-erythritol + ATP <=> 2-Phospho-4-(cytidine 5'-diphospho)-2-C-methyl-D-erythritol + ADP (R05634, EC 2.7.1.148). Catalysed by 4-diphosphocytidyl-2-C-methyl-D-erythritol kinase: ipk (SYNGTI_0087).
Step 5: 2-Phospho-4-(cytidine 5'-diphospho)-2-C-methyl-D-erythritol <=> 2-C-Methyl-D-erythritol 2,4-cyclodiphosphate. 2-Phospho-4-(cytidine 5'-diphospho)-2-C-methyl-D-erythritol <=> 2-C-Methyl-D-erythritol 2,4-cyclodiphosphate + CMP (R05637, EC 4.6.1.12). Catalysed by 2-C-methyl-D-erythritol 2,4-cyclodiphosphate synthase: ispF (SYNGTI_0892).
Step 6: 2-C-Methyl-D-erythritol 2,4-cyclodiphosphate <=> 1-Hydroxy-2-methyl-2-butenyl 4-diphosphate. 2-C-Methyl-D-erythritol 2,4-cyclodiphosphate + 2 Reduced ferredoxin <=> 1-Hydroxy-2-methyl-2-butenyl 4-diphosphate + H2O + 2 Oxidized ferredoxin (R08689, EC 1.17.7.1). Catalysed by (E)-4-hydroxy-3-methylbut-2-enyl-diphosphate synthase: ispG (SYNGTI_1141). Alternatively: 1-Hydroxy-2-methyl-2-butenyl 4-diphosphate + H2O + Oxidized flavodoxin <=> 2-C-Methyl-D-erythritol 2,4-cyclodiphosphate + Reduced flavodoxin (R10859, EC 1.17.7.3). Catalysed by (E)-4-hydroxy-3-methylbut-2-enyl-diphosphate synthase: ispG.
Step 7: 1-Hydroxy-2-methyl-2-butenyl 4-diphosphate <=> Isopentenyl diphosphate. 1-Hydroxy-2-methyl-2-butenyl 4-diphosphate + 2 Reduced ferredoxin + 2 H+ <=> Isopentenyl diphosphate + 2 Oxidized ferredoxin + H2O (R05884, EC 1.17.7.4). Catalysed by 4-hydroxy-3-methylbut-2-en-1-yl diphosphate reductase: slr0348 (SYNGTI_2193).
Step 8: Isopentenyl diphosphate <=> Dimethylallyl diphosphate (R01123, EC 5.3.3.2). Catalysed by isopentenyl-diphosphate Delta-isomerase: sll1556 (SYNGTI_1806).

[Lysine biosynthesis, DAP aminotransferase pathway, aspartate => lysine (module M00527, complete in this genome)]
Step 1: L-Aspartate <=> 4-Phospho-L-aspartate. ATP + L-Aspartate <=> ADP + 4-Phospho-L-aspartate (R00480, EC 2.7.2.4). Catalysed by aspartate kinase: lysC (SYNGTI_2971).
Step 2: 4-Phospho-L-aspartate <=> L-Aspartate 4-semialdehyde. L-Aspartate 4-semialdehyde + Orthophosphate + NADP+ <=> 4-Phospho-L-aspartate + NADPH + H+ (R02291, EC 1.2.1.11). Catalysed by aspartate-semialdehyde dehydrogenase: asd (SYNGTI_2905).
Step 3: L-Aspartate 4-semialdehyde <=> (2S,4S)-4-Hydroxy-2,3,4,5-tetrahydrodipicolinate. L-Aspartate 4-semialdehyde + Pyruvate <=> (2S,4S)-4-Hydroxy-2,3,4,5-tetrahydrodipicolinate + H2O (R10147, EC 4.3.3.7). Catalysed by 4-hydroxy-tetrahydrodipicolinate synthase: dapA (SYNGTI_2906).
Step 4: (2S,4S)-4-Hydroxy-2,3,4,5-tetrahydrodipicolinate <=> 2,3,4,5-Tetrahydrodipicolinate. 2,3,4,5-Tetrahydrodipicolinate + NAD+ + H2O <=> (2S,4S)-4-Hydroxy-2,3,4,5-tetrahydrodipicolinate + NADH + H+ (R04198, EC 1.17.1.8). Catalysed by 4-hydroxy-tetrahydrodipicolinate reductase: dapB (SYNGTI_0066). Alternatively: 2,3,4,5-Tetrahydrodipicolinate + NADP+ + H2O <=> (2S,4S)-4-Hydroxy-2,3,4,5-tetrahydrodipicolinate + NADPH + H+ (R04199, EC 1.17.1.8). Catalysed by 4-hydroxy-tetrahydrodipicolinate reductase: dapB.
Step 5: 2,3,4,5-Tetrahydrodipicolinate <=> LL-2,6-Diaminoheptanedioate. LL-2,6-Diaminoheptanedioate + 2-Oxoglutarate <=> 2,3,4,5-Tetrahydrodipicolinate + L-Glutamate + H2O (R07613, EC 2.6.1.83). Catalysed by LL-diaminopimelate aminotransferase: aspC (SYNGTI_2239), sll0480 (SYNGTI_2620).
Step 6: LL-2,6-Diaminoheptanedioate <=> meso-2,6-Diaminoheptanedioate (R02735, EC 5.1.1.7). Catalysed by diaminopimelate epimerase: dapF (SYNGTI_3078).
Step 7: meso-2,6-Diaminoheptanedioate <=> L-Lysine. meso-2,6-Diaminoheptanedioate <=> L-Lysine + CO2 (R00451, EC 4.1.1.20). Catalysed by diaminopimelate decarboxylase: lysA (SYNGTI_2867).

[Tryptophan biosynthesis, chorismate => tryptophan (module M00023, complete in this genome)]
Step 1: Chorismate <=> Anthranilate. Chorismate + Ammonia <=> Anthranilate + Pyruvate + H2O (R00985, EC 4.1.3.27). Catalysed by anthranilate synthase component I: trpE (SYNGTI_0112); anthranilate synthase component II: trpG (SYNGTI_2315). Alternatively: Chorismate + L-Glutamine <=> Anthranilate + Pyruvate + L-Glutamate (R00986, EC 4.1.3.27). Catalysed by anthranilate synthase component I: trpE; anthranilate synthase component II: trpG.
Step 2: Anthranilate <=> N-(5-Phospho-D-ribosyl)anthranilate. N-(5-Phospho-D-ribosyl)anthranilate + Diphosphate <=> Anthranilate + 5-Phospho-alpha-D-ribose 1-diphosphate (R01073, EC 2.4.2.18). Catalysed by anthranilate phosphoribosyltransferase: trpD (SYNGTI_1086).
Step 3: N-(5-Phospho-D-ribosyl)anthranilate <=> 1-(2-Carboxyphenylamino)-1-deoxy-D-ribulose 5-phosphate (R03509, EC 5.3.1.24). Catalysed by phosphoribosylanthranilate isomerase: trpF (SYNGTI_1964).
Step 4: 1-(2-Carboxyphenylamino)-1-deoxy-D-ribulose 5-phosphate <=> Indoleglycerol phosphate. 1-(2-Carboxyphenylamino)-1-deoxy-D-ribulose 5-phosphate <=> Indoleglycerol phosphate + CO2 + H2O (R03508, EC 4.1.1.48). Catalysed by indole-3-glycerol phosphate synthase: trpC (SYNGTI_2899).
Step 5: Indoleglycerol phosphate <=> L-Tryptophan. L-Serine + Indoleglycerol phosphate <=> L-Tryptophan + D-Glyceraldehyde 3-phosphate + H2O (R02722, EC 4.2.1.20). Catalysed by tryptophan synthase alpha chain: trpA (SYNGTI_0296); tryptophan synthase beta chain: trpB (SYNGTI_2873).

[Threonine biosynthesis, aspartate => homoserine => threonine (module M00018, complete in this genome)]
Step 1: L-Aspartate <=> 4-Phospho-L-aspartate. Reaction R00480 (lysC), as in step 1 of module M00527.
Step 2: 4-Phospho-L-aspartate <=> L-Aspartate 4-semialdehyde. Reaction R02291 (asd), as in step 2 of module M00527.
Step 3: L-Aspartate 4-semialdehyde <=> L-Homoserine. L-Homoserine + NAD+ <=> L-Aspartate 4-semialdehyde + NADH + H+ (R01773, EC 1.1.1.3). Catalysed by homoserine dehydrogenase: thrA (SYNGTI_2361). Alternatively: L-Homoserine + NADP+ <=> L-Aspartate 4-semialdehyde + NADPH + H+ (R01775, EC 1.1.1.3). Catalysed by homoserine dehydrogenase: thrA.
Step 4: L-Homoserine <=> O-Phospho-L-homoserine. ATP + L-Homoserine <=> ADP + O-Phospho-L-homoserine (R01771, EC 2.7.1.39). Catalysed by homoserine kinase: thrB (SYNGTI_1115).
Step 5: O-Phospho-L-homoserine <=> L-Threonine. O-Phospho-L-homoserine + H2O <=> L-Threonine + Orthophosphate (R01466, EC 4.2.3.1). Catalysed by threonine synthase: thrC (SYNGTI_1182), thrC (SYNGTI_1707).

[Ornithine-ammonia cycle (module M00978, complete in this genome)]
Step 1: Ammonia <=> L-Glutamine. ATP + L-Glutamate + Ammonia <=> ADP + Orthophosphate + L-Glutamine (R00253, EC 6.3.1.2). Catalysed by glutamine synthetase: glnA (SYNGTI_0479), glnN (SYNGTI_1938).
Step 2: L-Glutamine <=> Carbamoyl phosphate. 2 ATP + L-Glutamine + HCO3- + H2O <=> 2 ADP + Orthophosphate + L-Glutamate + Carbamoyl phosphate (R00575, EC 6.3.5.5). Catalysed by carbamoyl-phosphate synthase large subunit: slr1616 (SYNGTI_0334), carB (SYNGTI_2439); carbamoyl-phosphate synthase small subunit: carA (SYNGTI_2990).
Step 3: Carbamoyl phosphate <=> L-Citrulline. Carbamoyl phosphate + L-Ornithine <=> Orthophosphate + L-Citrulline (R01398, EC 2.1.3.3). Catalysed by ornithine carbamoyltransferase: argF (SYNGTI_2883).
Step 4: L-Citrulline <=> N-(L-Arginino)succinate. ATP + L-Citrulline + L-Aspartate <=> AMP + Diphosphate + N-(L-Arginino)succinate (R01954, EC 6.3.4.5). Catalysed by argininosuccinate synthase: argG (SYNGTI_3134).
Step 5: N-(L-Arginino)succinate <=> L-Arginine. N-(L-Arginino)succinate <=> Fumarate + L-Arginine (R01086, EC 4.3.2.1). Catalysed by argininosuccinate lyase: argH (SYNGTI_0709).
Step 6: L-Arginine <=> CO2 + Ammonia. L-Arginine + 2 H2O <=> L-Ornithine + CO2 + 2 Ammonia (R13308, EC 3.5.3.27). Catalysed by arginine dihydrolase / ornithine cyclodeaminase: sll1336 (SYNGTI_2936).

[Leucine biosynthesis, 2-oxoisovalerate => 2-oxoisocaproate (module M00432, complete in this genome)]
Step 1: 3-Methyl-2-oxobutanoic acid + Acetyl-CoA <=> alpha-Isopropylmalate. alpha-Isopropylmalate + CoA <=> Acetyl-CoA + 3-Methyl-2-oxobutanoic acid + H2O (R01213, EC 2.3.3.13). Catalysed by 2-isopropylmalate synthase: leuA (SYNGTI_1788), leuA (SYNGTI_2115).
Step 2: alpha-Isopropylmalate <=> (2R,3S)-3-Isopropylmalate. alpha-Isopropylmalate <=> 2-Isopropylmaleate + H2O (R03968, EC 4.2.1.33). Catalysed by 3-isopropylmalate/(R)-2-methylmalate dehydratase large subunit: leuC (SYNGTI_3031); 3-isopropylmalate/(R)-2-methylmalate dehydratase small subunit: leuD (SYNGTI_1723). Then: (2R,3S)-3-Isopropylmalate <=> 2-Isopropylmaleate + H2O (R04001, EC 4.2.1.33). Catalysed by 3-isopropylmalate/(R)-2-methylmalate dehydratase large subunit: leuC; 3-isopropylmalate/(R)-2-methylmalate dehydratase small subunit: leuD.
Step 3: (2R,3S)-3-Isopropylmalate => 4-Methyl-2-oxopentanoate. (2R,3S)-3-Isopropylmalate + NAD+ <=> (2S)-2-Isopropyl-3-oxosuccinate + NADH + H+ (R04426, EC 1.1.1.85). Catalysed by 3-isopropylmalate dehydrogenase: leuB (SYNGTI_1452). Then: 4-Methyl-2-oxopentanoate + CO2 <=> (2S)-2-Isopropyl-3-oxosuccinate (R01652). Non-enzymatic.

[dTDP-L-Rha biosynthesis, Glc-1P => dTDP-L-Rha (module M00793, complete in this genome)]
Step 1: D-Glucose 1-phosphate <=> dTDP-glucose. dTTP + D-Glucose 1-phosphate <=> Diphosphate + dTDP-glucose (R02328, EC 2.7.7.24). Catalysed by glucose-1-phosphate thymidylyltransferase: rfbA (SYNGTI_2252).
Step 2: dTDP-glucose <=> dTDP-4-oxo-6-deoxy-D-glucose. dTDP-glucose <=> dTDP-4-oxo-6-deoxy-D-glucose + H2O (R06513, EC 4.2.1.46). Catalysed by dTDP-glucose 4,6-dehydratase: rfbB (SYNGTI_2555).
Step 3: dTDP-4-oxo-6-deoxy-D-glucose <=> dTDP-4-dehydro-beta-L-rhamnose (R06514, EC 5.1.3.13). Catalysed by dTDP-4-dehydrorhamnose 3,5-epimerase: rfbC (SYNGTI_0327), rfbC (SYNGTI_2018).
Step 4: dTDP-4-dehydro-beta-L-rhamnose <=> dTDP-L-rhamnose. dTDP-L-rhamnose + NADP+ <=> dTDP-4-dehydro-beta-L-rhamnose + NADPH + H+ (R02777, EC 1.1.1.133). Catalysed by dTDP-4-dehydrorhamnose reductase: rfbD (SYNGTI_0045).

[Zeaxanthin biosynthesis, lycopene => beta-carotene => zeaxanthin (module M01045, complete in this genome)]
Step 1: Lycopene <=> gamma-Carotene (R05341, EC 5.5.1.19). Catalysed by lycopene cyclase CruA: sll0147 (SYNGTI_1983); lycopene cyclase CruP: sll0659 (SYNGTI_2801).
Step 2: gamma-Carotene <=> beta-Carotene (R03824, EC 5.5.1.19). Catalysed by lycopene cyclase CruA: sll0147; lycopene cyclase CruP: sll0659.
Step 3: beta-Carotene <=> beta-Cryptoxanthin. beta-Carotene + 2 Reduced ferredoxin + H+ + Oxygen <=> beta-Cryptoxanthin + 2 Oxidized ferredoxin + H2O (R07558, EC 1.14.13.-). Catalysed by beta-carotene hydroxylase: bhy (SYNGTI_0894).
Step 4: beta-Cryptoxanthin <=> Zeaxanthin. beta-Cryptoxanthin + 2 Reduced ferredoxin + H+ + Oxygen <=> Zeaxanthin + 2 Oxidized ferredoxin + H2O (R07559, EC 1.14.13.-). Catalysed by beta-carotene hydroxylase: bhy.

[C10-C20 isoprenoid biosynthesis, bacteria (module M00364, complete in this genome)]
Step 1: Dimethylallyl diphosphate + Isopentenyl diphosphate <=> Geranyl diphosphate. Dimethylallyl diphosphate + Isopentenyl diphosphate <=> Diphosphate + Geranyl diphosphate (R01658, EC 2.5.1.1). Catalysed by geranylgeranyl diphosphate synthase, type II: crtE (SYNGTI_0113).
Step 2: Geranyl diphosphate + Isopentenyl diphosphate <=> trans,trans-Farnesyl diphosphate. Geranyl diphosphate + Isopentenyl diphosphate <=> Diphosphate + trans,trans-Farnesyl diphosphate (R02003, EC 2.5.1.10). Catalysed by geranylgeranyl diphosphate synthase, type II: crtE.
Step 3: trans,trans-Farnesyl diphosphate + Isopentenyl diphosphate <=> Geranylgeranyl diphosphate. trans,trans-Farnesyl diphosphate + Isopentenyl diphosphate <=> Diphosphate + Geranylgeranyl diphosphate (R02061, EC 2.5.1.29). Catalysed by geranylgeranyl diphosphate synthase, type II: crtE.

[Cysteine biosynthesis, serine => cysteine (module M00021, complete in this genome)]
Step 1: L-Serine <=> O-Acetyl-L-serine. L-Serine + Acetyl-CoA <=> O-Acetyl-L-serine + CoA (R00586, EC 2.3.1.30). Catalysed by serine O-acetyltransferase: cysE (SYNGTI_1592).
Step 2: O-Acetyl-L-serine + Hydrogen sulfide <=> L-Cysteine. O-Acetyl-L-serine + Hydrogen sulfide <=> L-Cysteine + Acetate (R00897, EC 2.5.1.47). Catalysed by cysteine synthase: cysM (SYNGTI_0086), cysK (SYNGTI_0876).

[Histidine biosynthesis, PRPP => histidine (module M00026, partly present)]
Step 1: 5-Phospho-alpha-D-ribose 1-diphosphate <=> 1-(5-Phospho-D-ribosyl)-ATP. 1-(5-Phospho-D-ribosyl)-ATP + Diphosphate <=> ATP + 5-Phospho-alpha-D-ribose 1-diphosphate (R01071, EC 2.4.2.17). Catalysed by ATP phosphoribosyltransferase: hisG (SYNGTI_2891); ATP phosphoribosyltransferase regulatory subunit: hisS (SYNGTI_2995).
Step 2: 1-(5-Phospho-D-ribosyl)-ATP <=> Phosphoribosyl-AMP. 1-(5-Phospho-D-ribosyl)-ATP + H2O <=> Phosphoribosyl-AMP + Diphosphate (R04035, EC 3.6.1.31). Catalysed by phosphoribosyl-AMP cyclohydrolase / phosphoribosyl-ATP pyrophosphohydrolase: hisI (SYNGTI_3168).
Step 3: Phosphoribosyl-AMP <=> 5-(5-Phospho-D-ribosylaminoformimino)-1-(5-phosphoribosyl)-imidazole-4-carboxamide. Phosphoribosyl-AMP + H2O <=> 5-(5-Phospho-D-ribosylaminoformimino)-1-(5-phosphoribosyl)-imidazole-4-carboxamide (R04037, EC 3.5.4.19). Catalysed by phosphoribosyl-AMP cyclohydrolase / phosphoribosyl-ATP pyrophosphohydrolase: hisI.
Step 4: 5-(5-Phospho-D-ribosylaminoformimino)-1-(5-phosphoribosyl)-imidazole-4-carboxamide <=> N-(5'-Phospho-D-1'-ribulosylformimino)-5-amino-1-(5''-phospho-D-ribosyl)-4-imidazolecarboxamide (R04640, EC 5.3.1.16). Catalysed by phosphoribosylformimino-5-aminoimidazole carboxamide ribotide isomerase: hisA (SYNGTI_2963).
Step 5: N-(5'-Phospho-D-1'-ribulosylformimino)-5-amino-1-(5''-phospho-D-ribosyl)-4-imidazolecarboxamide <=> D-erythro-1-(Imidazol-4-yl)glycerol 3-phosphate. N-(5'-Phospho-D-1'-ribulosylformimino)-5-amino-1-(5''-phospho-D-ribosyl)-4-imidazolecarboxamide + L-Glutamine <=> D-erythro-1-(Imidazol-4-yl)glycerol 3-phosphate + 1-(5'-Phosphoribosyl)-5-amino-4-imidazolecarboxamide + L-Glutamate (R04558, EC 4.3.2.10). Catalysed by imidazole glycerol-phosphate synthase subunit HisF: hisF (SYNGTI_1617); imidazole glycerol-phosphate synthase subunit HisH: hisH (SYNGTI_2595).
Step 6: D-erythro-1-(Imidazol-4-yl)glycerol 3-phosphate <=> 3-(Imidazol-4-yl)-2-oxopropyl phosphate. D-erythro-1-(Imidazol-4-yl)glycerol 3-phosphate <=> 3-(Imidazol-4-yl)-2-oxopropyl phosphate + H2O (R03457, EC 4.2.1.19). Catalysed by imidazoleglycerol-phosphate dehydratase: hisB (SYNGTI_2608).
Step 7: 3-(Imidazol-4-yl)-2-oxopropyl phosphate <=> L-Histidinol phosphate. L-Histidinol phosphate + 2-Oxoglutarate <=> 3-(Imidazol-4-yl)-2-oxopropyl phosphate + L-Glutamate (R03243, EC 2.6.1.9). Catalysed by histidinol-phosphate aminotransferase: hisC (SYNGTI_1285).
Step 8: L-Histidinol phosphate <=> L-Histidinol. Reaction R03013. No gene is listed for this step.
Step 9: L-Histidinol <=> L-Histidinal. L-Histidinol + NAD+ <=> L-Histidinal + NADH + H+ (R03012, EC 1.1.1.23). Catalysed by histidinol dehydrogenase: hisD (SYNGTI_0387), hisD (SYNGTI_0504).
Step 10: L-Histidinal <=> L-Histidine. L-Histidinal + H2O + NAD+ <=> L-Histidine + NADH + H+ (R01163, EC 1.1.1.23). Catalysed by histidinol dehydrogenase: hisD.

[Phylloquinone biosynthesis, chorismate (+ phytyl-PP) => phylloquinol (module M00932, partly present)]
Step 1: Chorismate <=> Isochorismate (R01717, EC 5.4.4.2). Catalysed by menaquinone-specific isochorismate synthase: entC (SYNGTI_1554).
Step 2: Isochorismate <=> 2-Succinyl-5-enolpyruvyl-6-hydroxy-3-cyclohexene-1-carboxylate. Isochorismate + 2-Oxoglutarate <=> 2-Succinyl-5-enolpyruvyl-6-hydroxy-3-cyclohexene-1-carboxylate + CO2 (R08165, EC 2.2.1.9). Catalysed by 2-succinyl-5-enolpyruvyl-6-hydroxy-3-cyclohexene-1-carboxylate synthase: menD (SYNGTI_2402).
Step 3: 2-Succinyl-5-enolpyruvyl-6-hydroxy-3-cyclohexene-1-carboxylate <=> (1R,6R)-6-Hydroxy-2-succinylcyclohexa-2,4-diene-1-carboxylate. Reaction R08166. No gene is listed for this step.
Step 4: (1R,6R)-6-Hydroxy-2-succinylcyclohexa-2,4-diene-1-carboxylate <=> 2-Succinylbenzoate. 2-Succinylbenzoate + H2O <=> (1R,6R)-6-Hydroxy-2-succinylcyclohexa-2,4-diene-1-carboxylate (R04031, EC 4.2.1.113). Catalysed by o-succinylbenzoate synthase: sll0409 (SYNGTI_2284).
Step 5: 2-Succinylbenzoate <=> 2-Succinylbenzoyl-CoA. ATP + 2-Succinylbenzoate + CoA <=> AMP + Diphosphate + 2-Succinylbenzoyl-CoA (R04030, EC 6.2.1.26). Catalysed by o-succinylbenzoate---CoA ligase: menE (SYNGTI_2358).
